One subsystem of Lactobacillus bifermentans DSM 20003 (Tjmoutinho/Lactobacillus), a genome-scale metabolic model of Loigolactobacillus bifermentans DSM 20003: 16 reactions and 15 genes.
The model file names no subsystems; reactions are grouped by the subsystem or pathway that their identifiers have in BiGG, VMH, KEGG or MetaCyc, so a group may be only a fragment of its pathway.

1. CDPglucose 4,6-hydro-lyase, EC 4.2.1.45
   CDP-glucose -> H2O + CDP-4-dehydro-6-deoxy-D-glucose  (cytosol)
   Genes: 1423726_._3_._peg_._2483

2. N-Acetylneuraminate pyruvate-lyase (N-acetyl-D-mannosamine-forming), EC 2.7.1.59, 4.1.3.3, 4.2.1.66
   Neu5Ac <-> Pyruvate + N-Acetyl-D-mannosamine  (cytosol)
   Genes: 1423726_._3_._peg_._1619 or 1423726_._3_._peg_._1619

3. ATP:N-acyl-D-mannosamine 6-phosphotransferase, EC 2.7.1.60
   ATP + N-Acetyl-D-mannosamine <-> ADP + H+ + N-Acetylmannosamine 6-phosphate  (cytosol)
   Genes: 1423726_._3_._peg_._1620

4. N-Acetyl-D-glucosamine 6-phosphate 2-epimerase, EC 5.1.3.9
   N-Acetyl-D-glucosamine 6-phosphate <-> N-Acetylmannosamine 6-phosphate  (cytosol)
   Genes: 1423726_._3_._peg_._1618

5. ATP:L-arabinose 1-phosphotransferase, EC 2.7.1.46
   ATP + L-Arabinose <-> ADP + H+ + beta-L-Arabinose 1-phosphate  (cytosol)
   Genes: 1423726_._3_._peg_._3006

6. CDP-3,6-dideoxy-D-glucose 2-epimerase, EC 5.1.3.10
   CDPparatose <-> CDPtyvelose  (cytosol)
   Genes: 1423726_._3_._peg_._2964

7. N-Acetyl-D-glucosamine-6-phosphate amidohydrolase, EC 3.5.1.25
   H2O + N-Acetyl-D-glucosamine 6-phosphate <-> Acetate + D-Glucosamine phosphate  (cytosol)
   Genes: 1423726_._3_._peg_._2180

8. D-glucosamine-6-phosphate aminohydrolase (ketol isomerizing), EC 3.5.99.6
   H2O + D-Glucosamine phosphate -> NH3 + D-fructose-6-phosphate  (cytosol)
   Genes: 1423726_._3_._peg_._2172

9. D-Glucosamine 1-phosphate 1,6-phosphomutase, EC 5.4.2.10
   D-Glucosamine1-phosphate <-> D-Glucosamine phosphate  (cytosol)
   Genes: 1423726_._3_._peg_._1754

10. UDP-N-acetylmuramate:NADP+ oxidoreductase, EC 1.1.1.158, 1.3.1.98
   NADP + UDP-MurNAc <-> NADPH + H+ + UDP-N-acetylglucosamine enolpyruvate  (cytosol)
   Genes: 1423726_._3_._peg_._1745

11. Phosphoenolpyruvate:UDP-N-acetyl-D-glucosamine 1-carboxyvinyl-transferase, EC 2.5.1.7
   UDP-N-acetylglucosamine + Phosphoenolpyruvate <-> Phosphate + UDP-N-acetylglucosamine enolpyruvate  (cytosol)
   Genes: 1423726_._3_._peg_._2234 or 1423726_._3_._peg_._2852

12. Acetyl-CoA:D-glucosamine-1-phosphate N-acetyltransferase, EC 2.3.1.157
   Acetyl-CoA + D-Glucosamine1-phosphate -> CoA + H+ + N-Acetyl-D-glucosamine1-phosphate  (cytosol)
   Genes: 1423726_._3_._peg_._1255 and 1423726_._3_._peg_._1255

13. UTP:N-acetyl-alpha-D-glucosamine-1-phosphate uridylyltransferase, EC 2.7.7.23
   UTP + N-Acetyl-D-glucosamine1-phosphate <-> PPi + UDP-N-acetylglucosamine  (cytosol)
   Genes: 1423726_._3_._peg_._1255 and 1423726_._3_._peg_._1255

14. UDP-N-acetyl-D-glucosamine 2-epimerase, EC 3.2.1.183, 5.1.3.14
   H2O + UDP-N-acetylglucosamine -> UDP + N-Acetyl-D-mannosamine  (cytosol)
   Genes: 1423726_._3_._peg_._2964

15. UDP-N-acetyl-D-glucosamine 4-epimerase, EC 5.1.3.2, 5.1.3.7
   UDP-N-acetylglucosamine <-> UDP-N-acetyl-D-galactosamine  (cytosol)
   Genes: 1423726_._3_._peg_._2045 or 1423726_._3_._peg_._384

16. UDP-N-acetyl-D-glucosamine 2-epimerase, EC 5.1.3.14
   UDP-N-acetylglucosamine <-> UDP-N-acetyl-D-mannosamine  (cytosol)
   Genes: 1423726_._3_._peg_._2964

Genes: 1423726_._3_._peg_._2483, 1423726_._3_._peg_._1619, 1423726_._3_._peg_._3006, 1423726_._3_._peg_._2964, 1423726_._3_._peg_._2045, 1423726_._3_._peg_._384, 1423726_._3_._peg_._2180, 1423726_._3_._peg_._1620, 1423726_._3_._peg_._2172, 1423726_._3_._peg_._1618, 1423726_._3_._peg_._1745, 1423726_._3_._peg_._2234, 1423726_._3_._peg_._2852, 1423726_._3_._peg_._1255, 1423726_._3_._peg_._1754

Subsystem: Amino sugar and nucleotide sugar metabolism